# Biosynthesis of secondary metabolites - Colletotrichum destructivum (part 2 of 3)
KEGG pathway cdet01110
Organism: Colletotrichum destructivum (Eukaryotes > Fungi > Ascomycetes > Sordariomycetes)
Derived from the reference map by orthology, which does not show that the pathway is active here.

## Ornithine-ammonia cycle (module M00978, partly present)
(5) N-(L-Arginino)succinate <=> L-Arginine. N-(L-Arginino)succinate <=> Fumarate + L-Arginine (R01086, EC 4.3.2.1). Catalysed by argininosuccinate lyase: CDEST_10109 (87946611), CDEST_14881 (87951381).
(6) L-Arginine <=> CO2 + Ammonia. Reaction R13308. No gene is listed for this step.

## Fusarinine C biosynthesis, ornithine => fusarinine C (module M01071, partly present)
(1) (R)-Mevalonate <=> Mevalonyl-CoA (R13751). Catalysed by mevalonyl-CoA ligase: CDEST_06365 (87942868), CDEST_12378 (87948878).
(2) Mevalonyl-CoA => Anhydromevalonyl-CoA. Reaction R13752. No gene is listed for this step.
(3) New starting compound: L-Ornithine => N5-Hydroxy-L-ornithine. L-Ornithine + NADH + H+ + Oxygen <=> N5-Hydroxy-L-ornithine + NAD+ + H2O (R10790, EC 1.14.13.196). Catalysed by L-ornithine N5-monooxygenase: CDEST_13132. Alternatively: Reaction R10789 (CDEST_13132), as in step 1 of module M01070.
(4) Anhydromevalonyl-CoA + N5-Hydroxy-L-ornithine => N5-Anhydromevalonyl-N5-hydroxy-L-ornithine. N5-Hydroxy-L-ornithine + Anhydromevalonyl-CoA <=> N5-Anhydromevalonyl-N5-hydroxy-L-ornithine + CoA (R13753, EC 2.3.1.-). Catalysed by N5-hydroxy-L-ornithine N5-transacylase: CDEST_06368 (87942871).
(5) N5-Anhydromevalonyl-N5-hydroxy-L-ornithine => Fusarinine C. 3 N5-Anhydromevalonyl-N5-hydroxy-L-ornithine <=> Fusarinine C (R13754). Catalysed by fusarinine C synthase: CDEST_06363 (87942866).

## Further reactions
* Cycloartenol <=> 24-Methylidenecycloartanol. Cycloartenol + S-Adenosyl-L-methionine <=> 24-Methylidenecycloartanol + S-Adenosyl-L-homocysteine (R07481, EC 2.1.1.41). Catalysed by sterol 24-C-methyltransferase: CDEST_08384, CDEST_09425, CDEST_09453.
* Obtusifoliol <=> 4alpha-Methyl-5alpha-ergosta-8,14,24(28)-trien-3beta-ol. Obtusifoliol + 3 [Reduced NADPH---hemoprotein reductase] + 3 Oxygen <=> 4alpha-Methyl-5alpha-ergosta-8,14,24(28)-trien-3beta-ol + Formate + 3 [Oxidized NADPH---hemoprotein reductase] + 4 H2O (R05731, EC 1.14.14.154). Catalysed by sterol 14alpha-demethylase: CDEST_02400, CDEST_02760.
* 4alpha-Methyl-5alpha-ergosta-8,14,24(28)-trien-3beta-ol <=> 4alpha-Methylfecosterol. 4alpha-Methyl-5alpha-ergosta-8,14,24(28)-trien-3beta-ol + NADPH + H+ <=> 4alpha-Methylfecosterol + NADP+ (R07483, EC 1.3.1.70). Catalysed by Delta14-sterol reductase: CDEST_01792, CDEST_13279, CDEST_15269.
* 4alpha-Methylfecosterol <=> 24-Methylenelophenol (R07484, EC 5.3.3.5). Catalysed by cholestenol Delta-isomerase: CDEST_00492 (87936995), CDEST_05731 (87942234), CDEST_15268 (87951768).
* Delta7-Avenasterol <=> 5-Dehydroavenasterol. Delta7-Avenasterol + 2 Ferrocytochrome b5 + Oxygen + 2 H+ <=> 5-Dehydroavenasterol + 2 Ferricytochrome b5 + 2 H2O (R07486, EC 1.14.19.20). Catalysed by Delta7-sterol 5-desaturase: CDEST_00872, CDEST_02548.
* 5-Dehydroavenasterol <=> Isofucosterol (R07487, EC 1.3.1.21). Catalysed by 7-dehydrocholesterol reductase: CDEST_12948 (87949448).
* 5-Dehydroepisterol <=> 24-Methylenecholesterol (R07492, EC 1.3.1.21). Catalysed by 7-dehydrocholesterol reductase: CDEST_12948.
* 5'-Oxoaverantin <=> (1'S,5'S)-Averufin. 5'-Oxoaverantin <=> (1'S,5'S)-Averufin + H2O (R10475, EC 4.2.1.142). Catalysed by 5'-oxoaverantin cyclase / versicolorin B synthase: CDEST_10535 (87947035).
* Versiconal <=> Versicolorin B. Versiconal <=> Versicolorin B + H2O (R10402, EC 4.2.1.143). Catalysed by 5'-oxoaverantin cyclase / versicolorin B synthase: CDEST_10535.
* OPC8-CoA <=> trans-2-Enoyl-OPC8-CoA. OPC8-CoA + FAD <=> trans-2-Enoyl-OPC8-CoA + FADH2 (R07888, EC 1.3.3.6). Catalysed by acyl-CoA oxidase: CDEST_09516 (87946019).
* 3-Oxo-OPC8-CoA <=> OPC6-CoA. OPC6-CoA + Acetyl-CoA <=> CoA + 3-Oxo-OPC8-CoA (R07891, EC 2.3.1.16). Catalysed by acetyl-CoA acyltransferase 1: CDEST_05901, CDEST_11141, CDEST_11748.
* OPC6-CoA <=> trans-2-Enoyl-OPC6-CoA. OPC6-CoA + FAD <=> trans-2-Enoyl-OPC6-CoA + FADH2 (R07892, EC 1.3.3.6). Catalysed by acyl-CoA oxidase: CDEST_09516.
* 3-Oxo-OPC6-CoA <=> OPC4-CoA. OPC4-CoA + Acetyl-CoA <=> CoA + 3-Oxo-OPC6-CoA (R07895, EC 2.3.1.16). Catalysed by acetyl-CoA acyltransferase 1: CDEST_05901, CDEST_11141, CDEST_11748.
* OPC4-CoA <=> trans-2-Enoyl-OPC4-CoA. OPC4-CoA + FAD <=> trans-2-Enoyl-OPC4-CoA + FADH2 (R07896, EC 1.3.3.6). Catalysed by acyl-CoA oxidase: CDEST_09516.
* 3-Oxo-OPC4-CoA <=> (+)-7-Isojasmonic acid CoA. (+)-7-Isojasmonic acid CoA + Acetyl-CoA <=> CoA + 3-Oxo-OPC4-CoA (R07899, EC 2.3.1.16). Catalysed by acetyl-CoA acyltransferase 1: CDEST_05901, CDEST_11141, CDEST_11748.
* L-Phenylalanine <=> trans-Cinnamate. L-Phenylalanine <=> trans-Cinnamate + Ammonia (R00697, EC 4.3.1.24). Catalysed by phenylalanine ammonia-lyase: CDEST_11183 (87947683), CDEST_15198 (87951698).
* 4-Coumarate <=> p-Coumaroyl-CoA. ATP + 4-Coumarate + CoA <=> AMP + Diphosphate + p-Coumaroyl-CoA (R01616, EC 6.2.1.12). Catalysed by 4-coumarate--CoA ligase: CDEST_12850 (87949350), CDEST_13690 (87950190).
* ent-Kaurene <=> Kaur-16-en-18-ol. ent-Kaurene + [Reduced NADPH---hemoprotein reductase] + Oxygen <=> Kaur-16-en-18-ol + [Oxidized NADPH---hemoprotein reductase] + H2O (R06291, EC 1.14.14.86). Catalysed by ent-kaurene oxidase: CDEST_05925 (87942428), CDEST_12936 (87949436).
* Kaur-16-en-18-ol <=> Kaur-16-en-18-al. Kaur-16-en-18-ol + [Reduced NADPH---hemoprotein reductase] + Oxygen <=> Kaur-16-en-18-al + [Oxidized NADPH---hemoprotein reductase] + 2 H2O (R06292, EC 1.14.14.86). Catalysed by ent-kaurene oxidase: CDEST_05925, CDEST_12936.
* Kaur-16-en-18-al <=> Kaur-16-en-18-oic acid. Kaur-16-en-18-al + [Reduced NADPH---hemoprotein reductase] + Oxygen <=> Kaur-16-en-18-oic acid + [Oxidized NADPH---hemoprotein reductase] + H2O (R06293, EC 1.14.14.86). Catalysed by ent-kaurene oxidase: CDEST_05925, CDEST_12936.
* trans-Anhydromevalonate 5-phosphate <=> Isopentenyl phosphate. trans-Anhydromevalonate 5-phosphate <=> Isopentenyl phosphate + CO2 (R12895, EC 4.1.1.126). Catalysed by flavin prenyltransferase: CDEST_14324 (87950824).
* 4-Hydroxybenzoate + all-trans-Polyprenyl diphosphate <=> 4-Hydroxy-3-polyprenylbenzoate. all-trans-Polyprenyl diphosphate + 4-Hydroxybenzoate <=> 4-Hydroxy-3-polyprenylbenzoate + Diphosphate (R05000, EC 2.5.1.39). Catalysed by 4-hydroxybenzoate polyprenyltransferase: CDEST_06381 (87942884).
* 4-Hydroxy-3-polyprenylbenzoate <=> 2-Polyprenylphenol. 2-Polyprenylphenol + CO2 <=> 4-Hydroxy-3-polyprenylbenzoate (R04985, EC 4.1.1.98). Catalysed by flavin prenyltransferase: CDEST_14324.
* 2-Methoxy-6-all-trans-polyprenyl-1,4-benzoquinol <=> 5-Methoxy-2-methyl-3-(all-trans-polyprenyl)benzene-1,4-diol. S-Adenosyl-L-methionine + 2-Methoxy-6-all-trans-polyprenyl-1,4-benzoquinol <=> S-Adenosyl-L-homocysteine + 5-Methoxy-2-methyl-3-(all-trans-polyprenyl)benzene-1,4-diol (R09737, EC 2.1.1.201). Catalysed by 2-methoxy-6-polyprenyl-1,4-benzoquinol methylase: CDEST_08806 (87945309).
* D-Fructose 6-phosphate <=> D-Mannose 6-phosphate. D-Mannose 6-phosphate <=> D-Fructose 6-phosphate (R00772, EC 5.3.1.8). Catalysed by mannose-6-phosphate isomerase: CDEST_05589 (87942092), CDEST_13234 (87949734).
* D-Mannose 6-phosphate <=> D-Mannose 1-phosphate (R01818, EC 5.4.2.8). Catalysed by phosphomannomutase: CDEST_02996 (87939499).
* D-Mannose 1-phosphate <=> GDP-mannose. GTP + D-Mannose 1-phosphate <=> Diphosphate + GDP-mannose (R00885, EC 2.7.7.13). Catalysed by mannose-1-phosphate guanylyltransferase: CDEST_08931 (87945434), CDEST_13183 (87949683).
* L-Methionine <=> S-Adenosyl-L-methionine. Orthophosphate + Diphosphate + S-Adenosyl-L-methionine <=> ATP + L-Methionine + H2O (R00177, EC 2.5.1.6). Catalysed by S-adenosylmethionine synthetase: CDEST_09928 (87946430).
* L-Aspartate 4-semialdehyde <=> (2S,4S)-4-Hydroxy-2,3,4,5-tetrahydrodipicolinate. L-Aspartate 4-semialdehyde + Pyruvate <=> (2S,4S)-4-Hydroxy-2,3,4,5-tetrahydrodipicolinate + H2O (R10147, EC 4.3.3.7). Catalysed by 4-hydroxy-tetrahydrodipicolinate synthase: CDEST_05853 (87942356).
* L-Tryptophan <=> Tryptamine. L-Tryptophan <=> Tryptamine + CO2 (R00685, EC 4.1.1.105, 4.1.1.28). Catalysed by aromatic-L-amino-acid/L-tryptophan decarboxylase: CDEST_05379 (87941882).
* Amylose <=> Starch (R02110, EC 2.4.1.18). Catalysed by 1,4-alpha-glucan branching enzyme: CDEST_06345 (87942848).
* 10,11-Epoxy-3-geranylgeranylindole <=> Emindole SB (R10352). Catalysed by paspaline synthase: CDEST_11945 (87948445), CDEST_13060 (87949560).
* 14,15-Epoxyemindole SB <=> Paspaline (R10353). Catalysed by paspaline synthase: CDEST_11945, CDEST_13060.
* Lycopene <=> gamma-Carotene (R05341, EC 5.5.1.19). Catalysed by 15-cis-phytoene synthase / lycopene beta-cyclase: CDEST_08157.
* gamma-Carotene <=> beta-Carotene (R03824, EC 5.5.1.19). Catalysed by 15-cis-phytoene synthase / lycopene beta-cyclase: CDEST_08157.
* L-Arogenate <=> L-Phenylalanine. L-Arogenate <=> L-Phenylalanine + H2O + CO2 (R00691, EC 4.2.1.51). Catalysed by prephenate dehydratase: CDEST_00537.
* O-Acetyl-L-serine + Hydrogen sulfide <=> L-Cysteine. O-Acetyl-L-serine + Hydrogen sulfide <=> L-Cysteine + Acetate (R00897, EC 2.5.1.47). Catalysed by cysteine synthase: CDEST_01210 (87937713), CDEST_12262 (87948762); O-acetylhomoserine/O-acetylserine sulfhydrylase: CDEST_06326 (87942829), CDEST_09285 (87945788), CDEST_11468 (87947968).
* 3-Dehydroshikimate <=> 3,4-Dihydroxybenzoate. 3-Dehydroshikimate <=> 3,4-Dihydroxybenzoate + H2O (R01627, EC 4.2.1.118). Catalysed by 3-dehydroshikimate dehydratase: CDEST_12886 (87949386).
* L-Histidine => Hercynine. L-Histidine + 3 S-Adenosyl-L-methionine + H+ <=> Hercynine + 3 S-Adenosyl-L-homocysteine (R01169, EC 2.1.1.44). Catalysed by L-histidine Nalpha-methyltransferase / hercynylcysteine S-oxide synthase: CDEST_05416 (87941919).
* trans,trans-Farnesyl diphosphate <=> Aristolochene. trans,trans-Farnesyl diphosphate <=> Aristolochene + Diphosphate (R02307, EC 4.2.3.9). Catalysed by aristolochene synthase: CDEST_09283 (87945786), CDEST_11410 (87947910).
* trans,trans-Farnesyl diphosphate <=> ditrans,polycis-Polyprenyl diphosphate. trans,trans-Farnesyl diphosphate + n Isopentenyl diphosphate <=> ditrans,polycis-Polyprenyl diphosphate + n Diphosphate (R05556, EC 2.5.1.87). Catalysed by ditrans,polycis-polyprenyl diphosphate synthase: CDEST_06593 (87943096); dehydrodolichyl diphosphate syntase complex subunit NUS1: CDEST_03142 (87939645).
* trans,trans-Farnesyl diphosphate <=> all-trans-Hexaprenyl diphosphate. trans,trans-Farnesyl diphosphate + 3 Isopentenyl diphosphate <=> all-trans-Hexaprenyl diphosphate + 3 Diphosphate (R09245, EC 2.5.1.83). Catalysed by hexaprenyl diphosphate synthase: CDEST_10504 (87947006).
* trans,trans-Farnesyl diphosphate <=> S-Farnesyl protein. trans,trans-Farnesyl diphosphate + Protein-cysteine <=> S-Farnesyl protein + Diphosphate (R09844, EC 2.5.1.58). Catalysed by protein farnesyltransferase subunit beta: CDEST_08935 (87945438); protein farnesyltransferase/geranylgeranyltransferase type-1 subunit alpha: CDEST_04564 (87941067).
* S-Farnesyl protein <=> Protein C-terminal S-farnesyl-L-cysteine. S-Farnesyl protein + H2O <=> Protein C-terminal S-farnesyl-L-cysteine + Peptide (R09845, EC 3.4.24.84). Catalysed by STE24 endopeptidase: CDEST_04570 (87941073); intramembrane prenyl-peptidase: CDEST_00850 (87937353).
* Protein C-terminal S-farnesyl-L-cysteine <=> Protein C-terminal S-farnesyl-L-cysteine methyl ester. S-Adenosyl-L-methionine + Protein C-terminal S-farnesyl-L-cysteine <=> S-Adenosyl-L-homocysteine + Protein C-terminal S-farnesyl-L-cysteine methyl ester (R04496, EC 2.1.1.100). Catalysed by protein-S-isoprenylcysteine O-methyltransferase: CDEST_01006 (87937509).
* Farnesylcysteine <=> 2-trans,6-trans-Farnesal. Farnesylcysteine + Oxygen + H2O <=> 2-trans,6-trans-Farnesal + L-Cysteine + Hydrogen peroxide (R09562, EC 1.8.3.5, 1.8.3.6). Catalysed by prenylcysteine oxidase / farnesylcysteine lyase: CDEST_03643 (87940146).
* Lanosterol <=> 4,4-Dimethyl-5alpha-cholesta-8,14,24-trien-3beta-ol. Lanosterol + 6 Reduced ferredoxin + 6 H+ + 3 Oxygen <=> 4,4-Dimethyl-5alpha-cholesta-8,14,24-trien-3beta-ol + Formate + 6 Oxidized ferredoxin + 4 H2O (R12323, EC 1.14.15.36). Catalysed by sterol 14alpha-demethylase: CDEST_02400, CDEST_02760.
* Acyl-carrier protein + Malonyl-CoA <=> Malonyl-[acyl-carrier protein]. Malonyl-CoA + Acyl-carrier protein <=> CoA + Malonyl-[acyl-carrier protein] (R01626, EC 2.3.1.39). Catalysed by [acyl-carrier-protein] S-malonyltransferase: CDEST_14021 (87950521).
* Acetyl-CoA + Oxaloacetate <=> Citrate. ATP + Citrate + CoA <=> ADP + Orthophosphate + Acetyl-CoA + Oxaloacetate (R00352, EC 2.3.3.8). Catalysed by ATP citrate (pro-S)-lyase: CDEST_07460 (87943963), CDEST_07461 (87943964).
* Acetyl-CoA <=> Malonyl-CoA. ATP + Acetyl-CoA + HCO3- <=> ADP + Orthophosphate + Malonyl-CoA (R00742, EC 6.4.1.2). Catalysed by acetyl-CoA carboxylase / biotin carboxylase 1: CDEST_01675 (87938178).
* Acetaldehyde <=> Acetate. Acetaldehyde + NAD+ + H2O <=> Acetate + NADH + H+ (R00710, EC 1.2.1.3). Catalysed by aldehyde dehydrogenase (NAD+): CDEST_06925 (87943428), CDEST_07357 (87943860), CDEST_09415 (87945918), CDEST_13484 (87949984).
* Acetate <=> Acetyl-CoA. ATP + Acetate + CoA <=> AMP + Diphosphate + Acetyl-CoA (R00235, EC 6.2.1.1). Catalysed by acetyl-CoA synthetase: CDEST_06830 (87943333).
* Propanoyl-CoA + Acetyl-CoA <=> 2-Methylacetoacetyl-CoA. Propanoyl-CoA + Acetyl-CoA <=> CoA + 2-Methylacetoacetyl-CoA (R00927, EC 2.3.1.16). Catalysed by acetyl-CoA acyltransferase 1: CDEST_05901, CDEST_11141, CDEST_11748.
* cis-beta-D-Glucosyl-2-hydroxycinnamate <=> cis-2-Hydroxycinnamate. cis-beta-D-Glucosyl-2-hydroxycinnamate + H2O <=> cis-2-Hydroxycinnamate + D-Glucose (R04998, EC 3.2.1.21). Catalysed by beta-glucosidase: CDEST_00893 (87937396), CDEST_01732 (87938235); beta-glucosidase: CDEST_01791 (87938294), CDEST_02184 (87938687), CDEST_02432 (87938935), CDEST_02487 (87938990), CDEST_03112 (87939615), CDEST_03953 (87940456), CDEST_04053 (87940556), CDEST_04573 (87941076), CDEST_05883 (87942386), CDEST_06066 (87942569), CDEST_07214 (87943717), CDEST_07660 (87944163), CDEST_08684 (87945187), CDEST_08785 (87945288), CDEST_09149 (87945652), CDEST_09411 (87945914), CDEST_10542 (87947042), CDEST_10546 (87947046), CDEST_10856 (87947356), CDEST_10914 (87947414), CDEST_12082 (87948582), CDEST_12391 (87948891), CDEST_14100 (87950600), CDEST_14273 (87950773), CDEST_14858 (87951358), CDEST_14917 (87951417).
* trans-Cinnamate <=> Cinnamoyl-CoA. ATP + trans-Cinnamate + CoA <=> AMP + Diphosphate + Cinnamoyl-CoA (R02255, EC 6.2.1.12). Catalysed by 4-coumarate--CoA ligase: CDEST_12850, CDEST_13690.
* Very-long-chain acyl-CoA + Malonyl-CoA <=> Very-long-chain 3-oxoacyl-CoA. Very-long-chain acyl-CoA + Malonyl-CoA <=> Very-long-chain 3-oxoacyl-CoA + CO2 + CoA (R10825, EC 2.3.1.199). Catalysed by fatty acid elongase 3: CDEST_04646 (87941149), CDEST_12539 (87949039).
* Malonyl-CoA <=> Dodecanoyl-[acyl-carrier protein]. Malonyl-CoA + Acetyl-CoA <=> Dodecanoyl-[acyl-carrier protein] (R11671). Catalysed by 3-oxoacyl-[acyl-carrier protein] reductase: CDEST_06176 (87942679), CDEST_07030 (87943533), CDEST_09201 (87945704), CDEST_09662 (87946165), CDEST_13162 (87949662), CDEST_13594 (87950094), CDEST_14780 (87951280); [acyl-carrier-protein] S-malonyltransferase: CDEST_14021.
* 4-Hydroxybenzoate + all-trans-Nonaprenyl diphosphate <=> 3-Nonaprenyl-4-hydroxybenzoate. all-trans-Nonaprenyl diphosphate + 4-Hydroxybenzoate <=> Diphosphate + 3-Nonaprenyl-4-hydroxybenzoate (R07273, EC 2.5.1.39). Catalysed by 4-hydroxybenzoate polyprenyltransferase: CDEST_06381.
* 3-Cyano-L-alanine <=> L-Aspartate. 3-Cyano-L-alanine + 2 H2O <=> L-Aspartate + Ammonia (R00486, EC 3.5.5.4). Catalysed by beta-cyano-L-alanine hydratase/nitrilase: CDEST_11466 (87947966).
* L-Aspartate <=> Oxaloacetate. L-Aspartate + 2-Oxoglutarate <=> Oxaloacetate + L-Glutamate (R00355, EC 2.6.1.1). Catalysed by aspartate aminotransferase, cytoplasmic: CDEST_03574, CDEST_05479; aspartate aminotransferase, mitochondrial: CDEST_08633.
* Oxaloacetate <=> Phosphoenolpyruvate. ATP + Oxaloacetate <=> ADP + Phosphoenolpyruvate + CO2 (R00341, EC 4.1.1.49). Catalysed by phosphoenolpyruvate carboxykinase (ATP): CDEST_11278 (87947778).
* Pyruvate <=> Phosphoenolpyruvate. ATP + Pyruvate <=> ADP + Phosphoenolpyruvate (R00200, EC 2.7.1.40). Catalysed by pyruvate kinase: CDEST_12867 (87949367).
* Pyruvate <=> Acetyl-CoA. Pyruvate + CoA + NAD+ <=> Acetyl-CoA + CO2 + NADH + H+ (R00209, EC 1.2.1.104). Catalysed by pyruvate dehydrogenase E1 component subunit alpha: CDEST_00922 (87937425); pyruvate dehydrogenase E1 component subunit beta: CDEST_08385 (87944888); dihydrolipoyl dehydrogenase: CDEST_03375; pyruvate dehydrogenase E2 component (dihydrolipoyllysine-residue acetyltransferase): CDEST_05774 (87942277).
* 4-Coumarate <=> 4-Hydroxystyrene. 4-Coumarate <=> 4-Hydroxystyrene + CO2 (R02952, EC 4.1.1.102). Catalysed by flavin prenyltransferase: CDEST_14324.
* Caffeate <=> Caffeoyl-CoA. ATP + Caffeate + CoA <=> AMP + Diphosphate + Caffeoyl-CoA (R01943, EC 6.2.1.12). Catalysed by 4-coumarate--CoA ligase: CDEST_12850, CDEST_13690.
* Ferulate <=> Feruloyl-CoA. ATP + Ferulate + CoA <=> AMP + Diphosphate + Feruloyl-CoA (R02194, EC 6.2.1.12). Catalysed by 4-coumarate--CoA ligase: CDEST_12850, CDEST_13690.
* Sinapyl alcohol <=> Syringyl lignin (R03919, EC 1.11.1.21, 1.11.1.7). Catalysed by peroxidase: CDEST_10223 (87946725); catalase-peroxidase: CDEST_05448 (87941951), CDEST_09066 (87945569).
* Sinapate <=> Sinapoyl-CoA. ATP + Sinapate + CoA <=> AMP + Diphosphate + Sinapoyl-CoA (R02221, EC 6.2.1.12). Catalysed by 4-coumarate--CoA ligase: CDEST_12850, CDEST_13690.
* 5-Hydroxyferulic acid <=> 5-Hydroxyferuloyl-CoA. 5-Hydroxyferulic acid + CoA + ATP <=> 5-Hydroxyferuloyl-CoA + AMP + Diphosphate (R06583, EC 6.2.1.12). Catalysed by 4-coumarate--CoA ligase: CDEST_12850, CDEST_13690.
* 3,4-Dihydroxy-L-phenylalanine <=> Dopamine. 3,4-Dihydroxy-L-phenylalanine <=> Dopamine + CO2 (R02080, EC 4.1.1.28). Catalysed by aromatic-L-amino-acid/L-tryptophan decarboxylase: CDEST_05379.
* Dopamine <=> 3,4-Dihydroxyphenylacetaldehyde. Dopamine + H2O + Oxygen <=> 3,4-Dihydroxyphenylacetaldehyde + Ammonia + Hydrogen peroxide (R04300, EC 1.4.3.21, 1.4.3.4). Catalysed by monoamine oxidase: CDEST_06072 (87942575), CDEST_06166 (87942669), CDEST_09766 (87946268), CDEST_13080 (87949580); primary-amine oxidase: CDEST_00066 (87936569), CDEST_02525 (87939028), CDEST_05576 (87942079), CDEST_07755 (87944258), CDEST_08737 (87945240), CDEST_11597 (87948097), CDEST_13477 (87949977).
* L-Tyrosine <=> 3-(4-Hydroxyphenyl)pyruvate. L-Tyrosine + H2O + Oxygen <=> 3-(4-Hydroxyphenyl)pyruvate + Ammonia + Hydrogen peroxide (R00729, EC 1.4.3.2). Catalysed by L-amino-acid oxidase: CDEST_09229 (87945732).
* L-Tyrosine <=> 3,4-Dihydroxy-L-phenylalanine. L-Tyrosine + Oxygen <=> 3,4-Dihydroxy-L-phenylalanine + H2O (R00731, EC 1.14.18.1). Catalysed by tyrosinase: CDEST_00015 (87936518), CDEST_01522 (87938025), CDEST_01739 (87938242), CDEST_03101 (87939604), CDEST_03107 (87939610), CDEST_03333 (87939836), CDEST_05718 (87942221), CDEST_07402 (87943905), CDEST_07693 (87944196), CDEST_07976 (87944479), CDEST_08018 (87944521), CDEST_08312 (87944815), CDEST_10707 (87947207), CDEST_10848 (87947348), CDEST_11166 (87947666), CDEST_12020 (87948520), CDEST_12074 (87948574), CDEST_13034 (87949534), CDEST_13303 (87949803), CDEST_14767 (87951267).
* L-Tyrosine <=> 3-(4-Hydroxyphenyl)pyruvate. L-Tyrosine + 2-Oxoglutarate <=> 3-(4-Hydroxyphenyl)pyruvate + L-Glutamate (R00734, EC 2.6.1.1, 2.6.1.5, 2.6.1.57, 2.6.1.9). Catalysed by histidinol-phosphate aminotransferase: CDEST_08535; aromatic amino acid aminotransferase I / 2-aminoadipate transaminase: CDEST_02695; aspartate aminotransferase, cytoplasmic: CDEST_03574, CDEST_05479; aspartate aminotransferase, mitochondrial: CDEST_08633.
* L-Tyrosine <=> Tyramine. L-Tyrosine <=> Tyramine + CO2 (R00736, EC 4.1.1.28). Catalysed by aromatic-L-amino-acid/L-tryptophan decarboxylase: CDEST_05379.
* Tyramine <=> Dopamine. Tyramine + Oxygen + NADH + H+ <=> Dopamine + NAD+ + H2O (R02383, EC 1.14.18.1). Catalysed by tyrosinase: CDEST_00015, CDEST_01522, CDEST_01739, CDEST_03101, CDEST_03107, CDEST_03333, CDEST_05718, CDEST_07402, CDEST_07693, CDEST_07976, CDEST_08018, CDEST_08312, CDEST_10707, CDEST_10848, CDEST_11166, CDEST_12020, CDEST_12074, CDEST_13034, CDEST_13303, CDEST_14767.
* Coniferyl alcohol <=> Guaiacyl lignin (R02596, EC 1.11.1.21, 1.11.1.7). Catalysed by peroxidase: CDEST_10223; catalase-peroxidase: CDEST_05448, CDEST_09066.
* 4-Coumaryl alcohol <=> p-Hydroxyphenyl lignin (R04007, EC 1.11.1.21, 1.11.1.7). Catalysed by peroxidase: CDEST_10223; catalase-peroxidase: CDEST_05448, CDEST_09066.
* Geranylgeranyl diphosphate <=> all-trans-Hexaprenyl diphosphate. Geranylgeranyl diphosphate + 2 Isopentenyl diphosphate <=> all-trans-Hexaprenyl diphosphate + 2 Diphosphate (R09246, EC 2.5.1.82). Catalysed by hexaprenyl diphosphate synthase: CDEST_10504.
* Dimethylallyl diphosphate <=> tRNA containing 6-isopentenyladenosine. Dimethylallyl diphosphate + tRNA adenine <=> Diphosphate + tRNA containing 6-isopentenyladenosine (R01122, EC 2.5.1.75). Catalysed by tRNA dimethylallyltransferase: CDEST_04539 (87941042).
* Menaquinone <=> Menaquinol. Menaquinone + H+ + NADH <=> Menaquinol + NAD+ (R02964, EC 1.6.5.2). Catalysed by NAD(P)H dehydrogenase (quinone): CDEST_12799 (87949299).
* Phylloquinol <=> Phylloquinone. Phylloquinone + NADH + H+ <=> Phylloquinol + NAD+ (R03816, EC 1.6.5.2). Catalysed by NAD(P)H dehydrogenase (quinone): CDEST_12799.
* L-Glutamate <=> 2-Oxoglutarate. 2 L-Glutamate + NAD+ <=> L-Glutamine + 2-Oxoglutarate + NADH + H+ (R00093, EC 1.4.1.14). Catalysed by glutamate synthase (NADH): CDEST_06394 (87942897).
* 2-Oxoglutarate <=> (R)-2-Hydroxybutane-1,2,4-tricarboxylate. Acetyl-CoA + H2O + 2-Oxoglutarate <=> (R)-2-Hydroxybutane-1,2,4-tricarboxylate + CoA (R00271, EC 2.3.3.14). Catalysed by homocitrate synthase: CDEST_12317 (87948817).
* (R)-2-Hydroxybutane-1,2,4-tricarboxylate <=> (Z)-But-1-ene-1,2,4-tricarboxylate. (R)-2-Hydroxybutane-1,2,4-tricarboxylate <=> (Z)-But-1-ene-1,2,4-tricarboxylate + H2O (R03444, EC 4.2.1.-). Catalysed by homoaconitase: CDEST_13812 (87950312).
* 2-Oxoglutarate <=> Succinyl-CoA. 2-Oxoglutarate + CoA + NAD+ <=> Succinyl-CoA + CO2 + NADH + H+ (R08549, EC 1.2.1.105). Catalysed by 2-oxoglutarate dehydrogenase E1 component: CDEST_02466 (87938969), CDEST_06547 (87943050); dihydrolipoyl dehydrogenase: CDEST_03375; 2-oxoglutarate dehydrogenase E2 component (dihydrolipoamide succinyltransferase): CDEST_02467 (87938970), CDEST_03347 (87939850).
* L-Glutamate <=> L-Glutamyl 5-phosphate. ATP + L-Glutamate <=> ADP + L-Glutamyl 5-phosphate (R00239, EC 2.7.2.11). Catalysed by glutamate 5-kinase: CDEST_01069 (87937572).
* L-Glutamate <=> N-Acetyl-L-glutamate. Acetyl-CoA + L-Glutamate <=> CoA + N-Acetyl-L-glutamate (R00259, EC 2.3.1.1). Catalysed by amino-acid N-acetyltransferase: CDEST_05086 (87941589); glutamate N-acetyltransferase / amino-acid N-acetyltransferase: CDEST_04815 (87941318).
* N-Acetyl-L-glutamate <=> N-Acetyl-L-glutamate 5-phosphate. ATP + N-Acetyl-L-glutamate <=> ADP + N-Acetyl-L-glutamate 5-phosphate (R02649, EC 2.7.2.8). Catalysed by N-acetyl-gamma-glutamyl-phosphate reductase / acetylglutamate kinase: CDEST_07846 (87944349).
* Uroporphyrinogen I <=> Coproporphyrinogen I. Uroporphyrinogen I <=> Coproporphyrinogen I + 4 CO2 (R04972, EC 4.1.1.37). Catalysed by uroporphyrinogen decarboxylase: CDEST_03243.
* Coproporphyrinogen III <=> Coproporphyrin III. Coproporphyrinogen III + 3 Oxygen <=> Coproporphyrin III + 3 Hydrogen peroxide (R04178, EC 1.3.3.15). Catalysed by protoporphyrinogen/coproporphyrinogen III oxidase: CDEST_02691.
* Heme <=> Heme O. Heme + H2O + trans,trans-Farnesyl diphosphate <=> Heme O + Diphosphate (R07411, EC 2.5.1.141). Catalysed by heme o synthase: CDEST_12837 (87949337).
* Heme O <=> Heme A. Heme O + H2O + 2 Acceptor <=> Heme A + 2 Reduced acceptor (R07412, EC 1.17.99.9). Catalysed by heme a synthase: CDEST_08843 (87945346).
* 3-Phospho-D-glycerate <=> 3-Phospho-D-glyceroyl phosphate. ATP + 3-Phospho-D-glycerate <=> ADP + 3-Phospho-D-glyceroyl phosphate (R01512, EC 2.7.2.3). Catalysed by phosphoglycerate kinase: CDEST_02219 (87938722).
* 3-Phospho-D-glycerate <=> 3-Phosphonooxypyruvate. 3-Phospho-D-glycerate + NAD+ <=> 3-Phosphonooxypyruvate + NADH + H+ (R01513, EC 1.1.1.95). Catalysed by D-3-phosphoglycerate dehydrogenase / 2-oxoglutarate reductase: CDEST_05039 (87941542), CDEST_08868 (87945371).
* L-Serine <=> Pyruvate. L-Serine <=> Pyruvate + Ammonia (R00220, EC 4.3.1.17, 4.3.1.19). Catalysed by threonine dehydratase: CDEST_12689 (87949189), CDEST_13977 (87950477); L-serine/L-threonine ammonia-lyase: CDEST_04561 (87941064).
* L-Serine <=> O-Phospho-L-serine. O-Phospho-L-serine + H2O <=> L-Serine + Orthophosphate (R00582, EC 3.1.3.3). Catalysed by phosphoserine phosphatase: CDEST_07936 (87944439).
* O-Phospho-L-serine <=> 3-Phosphonooxypyruvate. O-Phospho-L-serine + 2-Oxoglutarate <=> 3-Phosphonooxypyruvate + L-Glutamate (R04173, EC 2.6.1.52). Catalysed by phosphoserine aminotransferase: CDEST_14077 (87950577).
* L-Serine <=> L-Cysteine. L-Serine + Hydrogen sulfide <=> L-Cysteine + H2O (R00891, EC 4.2.1.22). Catalysed by cystathionine beta-synthase: CDEST_01659 (87938162).
* L-Serine <=> L-Cystathionine. L-Serine + L-Homocysteine <=> L-Cystathionine + H2O (R01290, EC 4.2.1.22). Catalysed by cystathionine beta-synthase: CDEST_01659.
* L-Cystathionine <=> L-Cysteine. L-Cystathionine + H2O <=> L-Cysteine + Ammonia + 2-Oxobutanoate (R01001, EC 4.4.1.1). Catalysed by cystathionine gamma-lyase: CDEST_09899 (87946401).
* L-Cystathionine <=> L-Homocysteine. L-Cystathionine + H2O <=> L-Homocysteine + Ammonia + Pyruvate (R01286, EC 4.4.1.13). Catalysed by cysteine-S-conjugate beta-lyase: CDEST_05077 (87941580).
* 2-Oxo-5-methylthiopentanoic acid <=> Homomethionine. 2-Oxo-5-methylthiopentanoic acid + L-Amino acid <=> Homomethionine + 2-Oxo acid (R08622, EC 2.6.1.-). Catalysed by branched-chain amino acid aminotransferase: CDEST_09393, CDEST_11152, CDEST_13192, CDEST_14223, CDEST_14343.
* L-Homocysteine <=> L-Methionine. 5-Methyltetrahydropteroyltri-L-glutamate + L-Homocysteine <=> Tetrahydropteroyltri-L-glutamate + L-Methionine (R04405, EC 2.1.1.14). Catalysed by 5-methyltetrahydropteroyltriglutamate--homocysteine methyltransferase: CDEST_03135 (87939638).
* L-Homocysteine <=> L-Methionine. S-Methyl-L-methionine + L-Homocysteine <=> 2 L-Methionine (R11063, EC 2.1.1.10). Catalysed by homocysteine S-methyltransferase: CDEST_09332 (87945835).
* D-Glycerate <=> 2-Phospho-D-glycerate. D-Glycerate + ATP <=> 2-Phospho-D-glycerate + ADP (R08572, EC 2.7.1.165). Catalysed by glycerate 2-kinase: CDEST_05856 (87942359).
* 2-Phospho-D-glycerate <=> Phosphoenolpyruvate. 2-Phospho-D-glycerate <=> Phosphoenolpyruvate + H2O (R00658, EC 4.2.1.11). Catalysed by enolase 1/2/3: CDEST_03327 (87939830).
* 2-Phospho-D-glycerate <=> 3-Phospho-D-glycerate (R01518, EC 5.4.2.12). Catalysed by 2,3-bisphosphoglycerate-independent phosphoglycerate mutase: CDEST_03609 (87940112).
* Ammonia <=> L-Glutamine. L-Glutamine + H2O <=> L-Glutamate + Ammonia (R00256, EC 6.3.5.5). Catalysed by carbamoyl-phosphate synthase large subunit: CDEST_02886; carbamoyl-phosphate synthase small subunit: CDEST_05245; carbamoyl-phosphate synthase / aspartate carbamoyltransferase: CDEST_08502.
* L-Proline <=> (S)-1-Pyrroline-5-carboxylate. L-Proline + NAD+ <=> (S)-1-Pyrroline-5-carboxylate + NADH + H+ (R01248, EC 1.5.1.2). Catalysed by pyrroline-5-carboxylate reductase: CDEST_00915 (87937418), CDEST_04368 (87940871), CDEST_07135 (87943638).
* L-Proline <=> (S)-1-Pyrroline-5-carboxylate. L-Proline + NADP+ <=> (S)-1-Pyrroline-5-carboxylate + NADPH + H+ (R01251, EC 1.5.1.2). Catalysed by pyrroline-5-carboxylate reductase: CDEST_00915, CDEST_04368, CDEST_07135.
* ATP + Glycerol <=> ADP + sn-Glycerol 3-phosphate (R00847, EC 2.7.1.30). Catalysed by glycerol kinase: CDEST_07312 (87943815), CDEST_08930 (87945433).
* Links sn-Glycerol 3-phosphate and Glycerol. sn-Glycerol 3-phosphate + H2O <=> Glycerol + Orthophosphate (R00841, EC 3.1.3.21). Catalysed by glycerol-1-phosphatase: CDEST_10043 (87946545).
* ATP + Glycerone <=> ADP + Glycerone phosphate (R01011, EC 2.7.1.29). Catalysed by triose/dihydroxyacetone kinase / FAD-AMP lyase (cyclizing): CDEST_04710 (87941213), CDEST_10425 (87946927), CDEST_11503 (87948003).
* Links 1-Acylglycerol and Glycerol. 1-Acylglycerol + H2O <=> Glycerol + Fatty acid (R01351, EC 3.1.1.23). Catalysed by acylglycerol lipase: CDEST_14700 (87951200).
* Links D-Glyceraldehyde and D-Glycerate. D-Glyceraldehyde + NAD+ + H2O <=> D-Glycerate + NADH + H+ (R01752, EC 1.2.1.3). Catalysed by aldehyde dehydrogenase (NAD+): CDEST_06925, CDEST_07357, CDEST_09415, CDEST_13484.
* Links Glycerol and Glycerone. Glycerol + NADP+ <=> Glycerone + NADPH + H+ (R01039, EC 1.1.1.156). Catalysed by glycerol 2-dehydrogenase (NADP+): CDEST_02212 (87938715), CDEST_07528 (87944031).
* Links Triacylglycerol and 1,2-Diacyl-sn-glycerol. Triacylglycerol + H2O <=> 1,2-Diacyl-sn-glycerol + Fatty acid (R02250, EC 3.1.1.3). Catalysed by triacylglycerol lipase: CDEST_14056 (87950556); TAG lipase / steryl ester hydrolase / phospholipase A2 / LPA acyltransferase: CDEST_12831 (87949331); lipase ATG15: CDEST_01222 (87937725).
* 1,2-Diacyl-sn-glycerol <=> Phosphatidate. Phosphatidate + H2O <=> 1,2-Diacyl-sn-glycerol + Orthophosphate (R02239, EC 3.1.3.4). Catalysed by phosphatidate phosphatase LPIN: CDEST_12286 (87948786); diacylglycerol diphosphate phosphatase / phosphatidate phosphatase: CDEST_13121 (87949621).
* CDP-diacylglycerol <=> Phosphatidylserine. CDP-diacylglycerol + L-Serine <=> CMP + Phosphatidylserine (R01800, EC 2.7.8.8). Catalysed by CDP-diacylglycerol---serine O-phosphatidyltransferase: CDEST_03392 (87939895).
* Phosphatidylserine <=> Phosphatidylethanolamine. Phosphatidylserine <=> Phosphatidylethanolamine + CO2 (R02055, EC 4.1.1.65). Catalysed by phosphatidylserine decarboxylase: CDEST_00446 (87936949), CDEST_14065 (87950565), CDEST_14738 (87951238).
* Phosphatidylethanolamine <=> Phosphatidate. Phosphatidylethanolamine + H2O <=> Ethanolamine + Phosphatidate (R02051, EC 3.1.4.4). Catalysed by phospholipase D1/2: CDEST_05593 (87942096), CDEST_08526 (87945029), CDEST_13831 (87950331).
* Phosphatidate <=> CDP-diacylglycerol. CTP + Phosphatidate <=> Diphosphate + CDP-diacylglycerol (R01799, EC 2.7.7.41). Catalysed by phosphatidate cytidylyltransferase: CDEST_05908 (87942411).
* Phosphatidylcholine <=> Phosphatidate. Phosphatidylcholine + H2O <=> Phosphatidate + Choline (R01310, EC 3.1.4.4). Catalysed by phospholipase D1/2: CDEST_05593, CDEST_08526, CDEST_13831.
* Phosphatidate <=> 1-Acyl-sn-glycerol 3-phosphate. Phosphatidate + CoA <=> 1-Acyl-sn-glycerol 3-phosphate + Acyl-CoA (R02241, EC 2.3.1.51). Catalysed by lysophosphatidate acyltransferase: CDEST_01434 (87937937); lysophospholipid acyltransferase: CDEST_00848 (87937351); TAG lipase / steryl ester hydrolase / phospholipase A2 / LPA acyltransferase: CDEST_12831; 1-acylglycerol-3-phosphate O-acyltransferase: CDEST_14834 (87951334).
* Links 1,2-Diacyl-sn-glycerol and Triacylglycerol. Phospholipid + 1,2-Diacyl-sn-glycerol <=> Lysophospholipid + Triacylglycerol (R05333, EC 2.3.1.158). Catalysed by phospholipid:diacylglycerol acyltransferase: CDEST_03398 (87939901).
* Links Triacylglycerol and 1,2-Diacyl-sn-glycerol. Triacylglycerol + CoA <=> 1,2-Diacyl-sn-glycerol + Acyl-CoA (R02251, EC 2.3.1.20). Catalysed by diacylglycerol O-acyltransferase 1: CDEST_01007 (87937510).
* 1,2-Diacyl-sn-glycerol <=> Phosphatidate. CTP + 1,2-Diacyl-sn-glycerol <=> CDP + Phosphatidate (R09944, EC 2.7.1.174). Catalysed by diacylglycerol kinase (CTP): CDEST_07490 (87943993).
* Phosphatidylcholine <=> (9Z,12Z,15Z)-Octadecatrienoic acid. Phosphatidylcholine + H2O <=> 1-Acyl-sn-glycero-3-phosphocholine + (9Z,12Z,15Z)-Octadecatrienoic acid (R07859, EC 3.1.1.4). Catalysed by TAG lipase / steryl ester hydrolase / phospholipase A2 / LPA acyltransferase: CDEST_12831; cytosolic phospholipase A2: CDEST_10787 (87947287).
* Phosphatidylethanolamine <=> Phosphatidyl-N-methylethanolamine. S-Adenosyl-L-methionine + Phosphatidylethanolamine <=> S-Adenosyl-L-homocysteine + Phosphatidyl-N-methylethanolamine (R02056, EC 2.1.1.17). Catalysed by phosphatidylethanolamine/phosphatidyl-N-methylethanolamine N-methyltransferase: CDEST_08942 (87945445); phosphatidylethanolamine N-methyltransferase: CDEST_08456 (87944959).
* Phosphatidyl-N-methylethanolamine <=> Phosphatidyl-N-dimethylethanolamine. S-Adenosyl-L-methionine + Phosphatidyl-N-methylethanolamine <=> S-Adenosyl-L-homocysteine + Phosphatidyl-N-dimethylethanolamine (R03424, EC 2.1.1.71). Catalysed by phosphatidylethanolamine/phosphatidyl-N-methylethanolamine N-methyltransferase: CDEST_08942.
* Phosphatidyl-N-dimethylethanolamine <=> Phosphatidylcholine. S-Adenosyl-L-methionine + Phosphatidyl-N-dimethylethanolamine <=> S-Adenosyl-L-homocysteine + Phosphatidylcholine (R01320, EC 2.1.1.71). Catalysed by phosphatidylethanolamine/phosphatidyl-N-methylethanolamine N-methyltransferase: CDEST_08942.
* Phosphatidylethanolamine <=> 1,2-Diacyl-sn-glycerol. CDP-ethanolamine + 1,2-Diacyl-sn-glycerol <=> CMP + Phosphatidylethanolamine (R02057, EC 2.7.8.1). Catalysed by ethanolaminephosphotransferase: CDEST_08189 (87944692), CDEST_12405 (87948905).
* ADP <=> ATP. ATP + NDP <=> ADP + Nucleoside triphosphate (R00331, EC 2.7.4.6). Catalysed by nucleoside-diphosphate kinase: CDEST_04398 (87940901).
* L-Ornithine <=> L-Glutamate 5-semialdehyde. L-Ornithine + 2-Oxoglutarate <=> L-Glutamate 5-semialdehyde + L-Glutamate (R00667, EC 2.6.1.13). Catalysed by ornithine--oxo-acid transaminase: CDEST_00476 (87936979).
* L-Glutamate 5-semialdehyde <=> L-Glutamyl 5-phosphate. L-Glutamate 5-semialdehyde + Orthophosphate + NADP+ <=> L-Glutamyl 5-phosphate + NADPH + H+ (R03313, EC 1.2.1.41). Catalysed by glutamate-5-semialdehyde dehydrogenase: CDEST_13741 (87950241).
* N-Acetyl-L-glutamate 5-semialdehyde <=> N-Acetyl-L-glutamate 5-phosphate. N-Acetyl-L-glutamate 5-semialdehyde + Orthophosphate + NADP+ <=> N-Acetyl-L-glutamate 5-phosphate + NADPH + H+ (R03443, EC 1.2.1.38). Catalysed by N-acetyl-gamma-glutamyl-phosphate reductase / acetylglutamate kinase: CDEST_07846.
